Path2Models BMID000000141527: Biotin metabolism
Organism: Clostridiales genomosp. BVAB3 (strain UPII9-5)
2 reactions and 2 genes.
The model assigns no subsystems; reactions are grouped by the KEGG pathway of their KEGG reaction, so a group may be only a fragment of its pathway. Arrows are two-way because the pipeline did not curate directions.

- H(+) + NADPH + 3-Ketoglutaryl-[acp] methyl ester <-> NADP(+) + 3-Hydroxyglutaryl-[acp] methyl ester in the intracellular. 3-hydroxyglutaryl-[acp]-methyl-ester:NADP+ oxidoreductase (EC 1.1.1.100), encoded by HMPREF0868_0880 or HMPREF0868_1228.
- H(+) + NADPH + 3-Ketopimeloyl-[acp] methyl ester <-> NADP(+) + 3-Hydroxypimeloyl-[acp] methyl ester in the intracellular. 3-hydroxypimeloyl-[acp]-methyl-ester:NADP+ oxidoreductase (EC 1.1.1.100), encoded by HMPREF0868_0880 or HMPREF0868_1228.